One subsystem of blankName (saracardoso/Metabolic_Models), a genome-scale metabolic model of Homo sapiens: 8 reactions and 7 genes.

- L-carnitine [cytosol] + malonyl-carnitin [peroxisome] <=> L-carnitine [peroxisome] + malonyl-carnitin [cytosol]. MAR03027, no gene assigned. PMID 14598172, 18406340, 6361812, 8132483, 1735445, 1988962, 2351134, 2355017, 7892212.
- CoA + malonyl-carnitin <=> L-carnitine + malonyl-CoA in the peroxisome. MAR03028 (EC 2.3.1.21), encoded by CPT1A or CPT1C or CPT1B. PMID 1735445, 1988962, 2355017, 6361812, 7892212.
- L-carnitine [cytosol] + O-acetylcarnitine [peroxisome] <=> L-carnitine [peroxisome] + O-acetylcarnitine [cytosol]. MAR03029, encoded by CRAT. PMID 14598172, 1735445, 18406340, 1988962, 2351134, 2355017, 6361812, 7892212, 8132483.
- CoA + O-acetylcarnitine <=> acetyl-CoA + L-carnitine in the peroxisome. MAR03030 (EC 2.3.1.7), encoded by CRAT. PMID 2351134, 12562770, 14598172, 2351134, 6361812, 8132483.
- L-carnitine [cytosol] + O-propanoylcarnitine [peroxisome] <=> L-carnitine [peroxisome] + O-propanoylcarnitine [cytosol]. MAR03035, encoded by SLC25A20 or SLC25A29.
- CoA + O-propanoylcarnitine <=> L-carnitine + propanoyl-CoA in the peroxisome. MAR03037 (EC 2.3.1.137), encoded by CRAT. PMID 2351134, 12562770.
- L-carnitine [cytosol] + L-octanoylcarnitine [peroxisome] => L-carnitine [peroxisome] + L-octanoylcarnitine [cytosol]. MAR03033, encoded by SLC25A20 or SLC25A29. PMID 14598172, 18406340, 6361812, 8132483, 1735445, 1988962, 2351134, 2355017, 7892212. Closed in the default model.
- CoA + L-octanoylcarnitine => L-carnitine + octanoyl-CoA in the peroxisome. MAR03034 (EC 2.3.1.137), encoded by CROT. PMID 1735445, 1988962, 2355017, 6361812, 7892212. Closed in the default model.

Genes: CPT1A, CPT1C, CPT1B, CRAT, SLC25A20, SLC25A29, CROT

Subsystem: Carnitine shuttle (peroxisomal)